GCA_001314995.1 (dienerlab/2026_strain_course): fucose degradation
Organism: an organism or community that the file does not name
3 reactions and 7 genes.

1. L-fucose aldose-ketose-isomerase (rxn02263_c0), EC 5.3.1.25
   L-Fucose <=> L-Fuculose  (cytosol)
   Genes: CP012938_1_1261
   KEGG R03163; MetaNetX MNXR107994

2. ATP:L-fuculose 1-phosphotransferase (rxn02319_c0), EC 2.7.1.51
   ATP + L-Fuculose => H+ + ADP + L-Fuculose1-phosphate  (cytosol)
   Genes: CP012938_1_1263 or CP012938_1_207 or CP012938_1_3820
   KEGG R03241; MetaNetX MNXR99469

3. L-Fuculose-1-phosphate lactaldehyde-lyase (rxn01620_c0), EC 4.1.2.17
   L-Fuculose1-phosphate <=> Glycerone-phosphate + L-Lactaldehyde  (cytosol)
   Genes: CP012938_1_1262 or CP012938_1_1265 or CP012938_1_3650
   KEGG R02262; MetaNetX MNXR99470